One subsystem of Leptolyngbya_sp.O-77 (paromita98/RECONSTRUCTION-OF-GENOME-SCALE-METABOLIC-MODEL), a genome-scale metabolic model of an organism or community that the file does not name: 13 reactions and 4 genes.

1. L-Tryptophan:2-oxoglutarate aminotransferase, EC 2.6.1.1, 2.6.1.57, 2.6.1.27
   2-Oxoglutarate + L-Tryptophan <-> L-Glutamate + Indolepyruvate  (cytosol)
   Genes: NZ_AP017367_1_1030362_1029211

2. L-Phenylalanine:2-oxoglutarate aminotransferase, EC 2.6.1.1, 2.6.1.57, 2.6.1.27
   2-Oxoglutarate + L-Phenylalanine <-> L-Glutamate + Phenylpyruvate  (cytosol)
   Genes: NZ_AP017367_1_1030362_1029211 or NZ_AP017367_1_4654066_4652891 or NZ_AP017367_1_504158_505339

3. 5-Hydroxy-L-tryptophan:2-oxoglutarate aminotransferase, EC 2.6.1.1, 2.6.1.57, 2.6.1.27
   2-Oxoglutarate + 5-Hydroxy-L-tryptophan <-> L-Glutamate + 5-Hydroxyindolepyruvate  (cytosol)
   Genes: NZ_AP017367_1_1030362_1029211

4. Phenyllactate:NAD+ oxidoreductase, EC 1.1.1.110, 1.1.1.222
   NAD + PLCT <-> H+ + NADH + Phenylpyruvate  (cytosol)
   Genes: NZ_AP017367_1_1504691_1503699

5. Phenyllactate:NADP+ oxidoreductase, EC 1.1.1.110, 1.1.1.222
   NADP + PLCT <-> H+ + NADPH + Phenylpyruvate  (cytosol)
   Genes: NZ_AP017367_1_1504691_1503699

6. Indolelactate:NAD+ oxidoreductase, EC 1.1.1.110, 1.1.1.222
   NAD + Indolelactate <-> H+ + NADH + Indolepyruvate  (cytosol)
   Genes: NZ_AP017367_1_1504691_1503699

7. 4-hydroxyphenyllactate:NAD+ oxidoreductase, EC 1.1.1.110, 1.1.1.222
   NAD + HPL <-> H+ + NADH + p-hydroxyphenylpyruvate  (cytosol)
   Genes: NZ_AP017367_1_1504691_1503699

8. (R)-3-(4-hydroxyphenyl)lactate:NAD+ 2-oxidoreductase, EC 1.1.1.110, 1.1.1.222
   NAD + (R)-3-(4-Hydroxyphenyl)lactate <-> H+ + NADH + p-hydroxyphenylpyruvate  (cytosol)
   Genes: NZ_AP017367_1_1504691_1503699

9. 4-Hydroxyphenyllactate:NADP+ oxidoreductase, EC 1.1.1.110, 1.1.1.222
   NADP + HPL <-> H+ + NADPH + p-hydroxyphenylpyruvate  (cytosol)
   Genes: NZ_AP017367_1_1504691_1503699

10. (R)-3-(4-hydroxyphenyl)lactate:NADP+ 2-oxidoreductase, EC 1.1.1.110, 1.1.1.222
   NADP + (R)-3-(4-Hydroxyphenyl)lactate <-> H+ + NADPH + p-hydroxyphenylpyruvate  (cytosol)
   Genes: NZ_AP017367_1_1504691_1503699

11. (E)-cinnamoyl-CoA:(R)-phenyllactate CoA-transferase, EC 2.8.3.17
   H+ + PLCT + Cinnamoyl-CoA -> (E)-Cinnamate + (R)-Phenyllactyl-CoA  (cytosol)

12. 3-(aryl)acryloyl-CoA:(R)-3-(aryl)lactate CoA-transferase, EC 2.8.3.17
   Indolelactate + (E)-3-(indol-3-yl)acryloyl-CoA <-> (R)-3-(indol-3-yl)lactoyl-CoA + (2E)-3-(1H-indol-3-yl)prop-2-enoate  (cytosol)

13. 3-(aryl)acryloyl-CoA:(R)-3-(aryl)lactate CoA-transferase, EC 2.8.3.17
   (R)-3-(4-Hydroxyphenyl)lactate + 4-Coumaroyl-CoA <-> 4-Coumarate + (2R)-2-hydroxy-3-(4-hydroxyphenyl)propanoyl-CoA  (cytosol)

Subsystem: L-phenylalanine degradation VI (Stickland reaction)